target_model_Cluster14_nrps (kaist-sbml/gem): Pentose phosphate pathway
Organism: an organism or community that the file does not name
4 reactions and 3 genes.

1. Deoxyribokinase
   2-Deoxy-D-ribose 5-phosphate + ADP + H+ ⇌ ATP + Deoxyribose  (cytoplasm)
   Genes: XNR_RS24005

2. sedoheptulose-7-phosphate:D-glyceraldehyde-3-phosphate glycolaldehyde transferase
   D-glyceraldehyde 3-phosphate + Sedoheptulose 7-phosphate ⇌ D-Xylulose 5-phosphate + D-ribose 5-phosphate  (cytoplasm)
   Genes: XNR_RS01205 or XNR_RS01200

3. ATP:D-ribose 5-phosphotransferase
   H+ + D-ribose 5-phosphate + ADP ⇌ ATP + D-Ribose  (cytoplasm)
   Genes: XNR_RS24005

4. beta-D-Fructose 6-phosphate:D-glyceraldehyde-3-phosphate glycolaldehyde transferase
   D-Erythrose 4-phosphate + D-Xylulose 5-phosphate ⇌ D-glyceraldehyde 3-phosphate + beta-D-fructofuranose 6-phosphate(2-)  (cytoplasm)
   Genes: XNR_RS01205 or XNR_RS01200

Genes: XNR_RS01205, XNR_RS01200, XNR_RS24005